One subsystem of m9-EX_fru_e:1.32Context_Model (extrevaro/e-merlin), a genome-scale metabolic model of Pseudomonas putida KT2440: 12 reactions and 19 genes.
The model file names no subsystems; reactions are grouped by the subsystem or pathway that their identifiers have in BiGG, VMH, KEGG or MetaCyc, so a group may be only a fragment of its pathway.

- 2-Oxoglutarate + L-Aspartate + O2 => Erythro 3 HydroxyL aspartate + CO2 + Succinate in the cytosol. L Aspartate 3 hydroxylase, encoded by PP_4222.
- L-2,4-Diaminobutanoate + Erythro 3 HydroxyL aspartate + L-Aspartate + Glycine + N5 hydroxyL ornithine + Ornithine + L-Serine => Ferribactin Pputida KT2440 specific + 6 H2O in the cytosol. Ferribactin synthase  P putida specific, encoded by PP_4219 and PP_4220 and PP_4221 and PP_4243.
- 2 Flavodoxin semi oxidized + Nicotinamide adenine dinucleotide phosphate - reduced => 2 Flavodoxin reduced + H+ + Nicotinamide adenine dinucleotide phosphate in the cytosol. Flavodoxin reductase (NADPH), encoded by PP_1638 and PP_4628.
- 2 Ferredoxin oxided form 2Fe 2S + H+ + Nicotinamide adenine dinucleotide phosphate <=> 2 Ferredoxin oxided form 2Fe 2S + Nicotinamide adenine dinucleotide phosphate - reduced in the cytosol. Ferredoxin oxidoreductase, encoded by PP_0847 and PP_4646.
- Nicotinamide adenine dinucleotide - reduced + O2 + Ornithine => H2O + N5 hydroxyL ornithine + Nicotinamide adenine dinucleotide in the cytosol. L ornithine 5 monooxygenase, encoded by PP_3796.
- Ferribactin Pputida KT2440 specific => Pyoverdine precursor I in the periplasm. Pyoverdine maduration I, encoded by PP_4212 and PP_4214 and PP_4215.
- Pyoverdine precursor I => Pyoverdine P putida specific in the periplasm. Pyoverdine maduration 2, encoded by PP_4213.
- ATP C10H12N5O13P3 [cytosol] + H2O [cytosol] + Pyoverdine P putida specific [periplasm] => ADP C10H12N5O10P2 [cytosol] + H+ [cytosol] + Phosphate [cytosol] + Pyoverdine P putida specific [extracellular space]. Pyoverdine export system, encoded by PP_4209 and PP_4210 and PP_4211.
- 2 Citrate + Iron (Fe3+) <=> Fe(III)dicitrate in the cytosol. Ferric dicitrate chelation, encoded by PP_s0001.
- 2 Fe(III)dicitrate + Reduced FMN => 4 Citrate + 2 Fe2+ + FMN C17H19N4O9P + 2 H+ in the cytosol. Ferric dicitrate reductase  fmn, encoded by PP_1638 or PP_4646.
- FMN C17H19N4O9P + H+ + Nicotinamide adenine dinucleotide phosphate - reduced <=> Reduced FMN + Nicotinamide adenine dinucleotide phosphate in the cytosol. FMN reductase (EC 1.5.1.-, 1.5.1.38, 1.5.1.39), encoded by PP_1638.
- FMN C17H19N4O9P + H+ + Nicotinamide adenine dinucleotide phosphate - reduced => Reduced FMN + Nicotinamide adenine dinucleotide phosphate in the cytosol. FMN reductase (EC 1.5.1.-, 1.5.1.38, 1.5.1.39), encoded by PP_0236 or PP_1638 or PP_4646.

Genes: PP_4222, PP_4219, PP_4220, PP_4221, PP_4243, PP_s0001, PP_1638, PP_4646, PP_4628, PP_0236, PP_0847, PP_3796, PP_4209, PP_4210, PP_4211, PP_4212, PP_4214, PP_4215, PP_4213

Subsystem: Iron uptake and metabolism